Cardiolipin Biosynthesis CL(20:4(5Z,8Z,11Z,14Z)/18:1(9Z)/20:3(11Z,14Z,17Z)/18:4(6Z,9Z,12Z,15Z)) (SMP0699985)

Organism: Rattus norvegicus
Category: Metabolite Pathway / Metabolic

Description
Cardiolipin (CL) is an important component of the inner mitochondrial membrane where it constitutes about 20% of the total lipid composition. It is essential for the optimal function of numerous enzymes that are involved in mitochondrial energy metabolism (Wikipedia). Cardiolipin biosynthesis occurs mainly in the mitochondria, but there also exists an alternative synthesis route for CDP-diacylglycerol that takes place in the endoplasmic reticulum. This second route may supplement this pathway. All membrane-localized enzymes are coloured dark green in the image. First, dihydroxyacetone phosphate (or glycerone phosphate) from glycolysis is used by the cytosolic enzyme glycerol-3-phosphate dehydrogenase [NAD(+)] to synthesize sn-glycerol 3-phosphate. Second, the mitochondrial outer membrane enzyme glycerol-3-phosphate acyltransferase esterifies an acyl-group to the sn-1 position of sn-glycerol 3-phosphate to form 1-acyl-sn-glycerol 3-phosphate (lysophosphatidic acid or LPA). Third, the enzyme 1-acyl-sn-glycerol-3-phosphate acyltransferase converts LPA into phosphatidic acid (PA or 1,2-diacyl-sn-glycerol 3-phosphate) by esterifying an acyl-group to the sn-2 position of the glycerol backbone. PA is then transferred to the inner mitochondrial membrane to continue cardiolipin synthesis. Fourth, magnesium-dependent phosphatidate cytidylyltransferase catalyzes the conversion of PA into CDP-diacylglycerol. Fifth, CDP-diacylglycerol--glycerol-3-phosphate 3-phosphatidyltransferase synthesizes phosphatidylglycerophosphate (PGP). Sixth, phosphatidylglycerophosphatase and protein-tyrosine phosphatase dephosphorylates PGP to form phosphatidylglycerol (PG). Last, cardiolipin synthase catalyzes the synthesis of cardiolipin by transferring a phosphatidyl group from a second CDP-diacylglycerol to PG. It requires a divalent metal cation cofactor.

References
PMID 15057822, PMID 22673903, PMID 15489334, PMID 15632090